phenylacetate degradation I (aerobic) in an organism or community that the file does not name
Subsystem of filtered-Reactions.tbl (DriesClose/Validation-PaRMMoSaHN), a genome-scale metabolic model of an organism or community that the file does not name. It holds 20 reactions and 3 genes.

- CoA + 3-Oxoadipyl-CoA => Acetyl-CoA + Succinyl-CoA in the cytosol. Succinyl-CoA:acetyl-CoA C-acyltransferase (EC 2.3.1.9, 2.3.1.16), encoded by HFBJIN_02335 or HFBJIN_18645. KEGG R00829; MetaNetX MNXR94967.
- NAD + (S)-3-Hydroxybutyryl-CoA <=> H+ + NADH + Acetoacetyl-CoA in the cytosol. (S)-3-Hydroxybutanoyl-CoA:NAD+ oxidoreductase (EC 1.1.1.35), encoded by HFBJIN_01740. KEGG R01975; MetaNetX MNXR100541.
- NAD + (S)-3-Hydroxyhexadecanoyl-CoA <=> H+ + NADH + 3-Oxopalmitoyl-CoA in the cytosol. (S)-3-Hydroxyhexadecanoyl-CoA:NAD+ oxidoreductase (EC 1.1.1.35), encoded by HFBJIN_01740. KEGG R04737; MetaNetX MNXR100548.
- NAD + (S)-3-Hydroxydodecanoyl-CoA <=> H+ + NADH + 3-Oxododecanoyl-CoA in the cytosol. (S)-3-Hydroxydodecanoyl-CoA:NAD+ oxidoreductase (EC 1.1.1.35), encoded by HFBJIN_01740. KEGG R04741; MetaNetX MNXR100546.
- NAD + (S)-Hydroxydecanoyl-CoA <=> H+ + NADH + 3-Oxodecanoyl-CoA in the cytosol. (S)-Hydroxydecanoyl-CoA:NAD+ oxidoreductase (EC 1.1.1.35), encoded by HFBJIN_01740. KEGG R04743; MetaNetX MNXR100545.
- NAD + (S)-Hydroxyoctanoyl-CoA <=> H+ + NADH + 3-Oxooctanoyl-CoA in the cytosol. (S)-Hydroxyoctanoyl-CoA:NAD+ oxidoreductase (EC 1.1.1.35), encoded by HFBJIN_01740. KEGG R04745; MetaNetX MNXR100544.
- NAD + (S)-Hydroxyhexanoyl-CoA <=> H+ + NADH + 3-Oxohexanoyl-CoA in the cytosol. (S)-Hydroxyhexanoyl-CoA:NAD+ oxidoreductase (EC 1.1.1.35), encoded by HFBJIN_01740. KEGG R04748; MetaNetX MNXR100543.
- NAD + 3alpha,7alpha,24-Trihydroxy-5beta-cholestanoyl-CoA <=> H+ + NADH + 3alpha,7alpha-Dihydroxy-5beta-24-oxocholestanoyl-CoA in the cytosol. 3alpha,7alpha,24-trihydroxy-5beta-cholestanoyl-CoA:NAD+ oxidoreductase (EC 1.1.1.35), encoded by HFBJIN_01740. KEGG R04810; MetaNetX MNXR109134.
- NAD + 3alpha,7alpha,12alpha,24-Tetrahydroxy-5beta-cholestanoyl-CoA <=> H+ + NADH + 3alpha,7alpha,12alpha-Trihydroxy-5beta-24-oxocholestanoyl-CoA in the cytosol. 3alpha,7alpha,12alpha,24-tetrahydroxy-5beta-cholestanoyl-CoA:NAD+ oxidoreductase (EC 1.1.1.35), encoded by HFBJIN_01740. KEGG R04812; MetaNetX MNXR109136.
- NAD + (24R,25R)-3alpha,7alpha,12alpha,24-Tetrahydroxy-5beta-cholestan-26- oyl-CoA <=> H+ + NADH + 3alpha,7alpha,12alpha-Trihydroxy-5beta-24-oxocholestanoyl-CoA in the cytosol. 3alpha,7alpha,12alpha,24-tetrahydroxy-5beta-cholestanoyl-CoA:NAD+ oxidoreductase (EC 1.1.1.35), encoded by HFBJIN_01740.
- NAD + (Hydroxymethylphenyl)succinyl-CoA <=> H+ + NADH + Benzoylsuccinyl-CoA in the cytosol. (3S)-3-Hydroxyacyl-CoA:NAD+ oxidoreductase (EC 1.1.1.35), encoded by HFBJIN_01740. KEGG R05575; MetaNetX MNXR109693.
- H+ + NADH + 3-Oxoadipyl-CoA => NAD + (3S)-3-Hydroxyadipyl-CoA in the cytosol. (S)-3-hydroxyacyl-CoA:NAD+ oxidoreductase (EC 1.1.1.35), encoded by HFBJIN_01740. KEGG R06941; MetaNetX MNXR100555.
- NAD + (S)-3-Hydroxyacyl-CoA <=> H+ + NADH + 3-Oxoacyl-CoA in the cytosol. (3S)-3-Hydroxyacyl-CoA:NAD+ oxidoreductase (EC 1.1.1.35), encoded by HFBJIN_01740. KEGG R01778; MetaNetX MNXR100551.
- H+ + NADH + 3-Oxotetradecanoyl-CoA => NAD + (S)-3-Hydroxytetradecanoyl-CoA in the cytosol. (S)-3-Hydroxytetradecanoyl-CoA:NAD+ oxidoreductase (EC 1.1.1.35), encoded by HFBJIN_01740. KEGG R04739; MetaNetX MNXR100547.
- NAD + 3-Hydroxy-OPC8-CoA <=> H+ + NADH + 3-Oxo-OPC8-CoA in the cytosol. rxn07680 (EC 1.1.1.35), encoded by HFBJIN_01740. KEGG R07890; MetaNetX MNXR111473.
- NAD + 3-Hydroxy-OPC6-CoA <=> H+ + NADH + 3-Oxo-OPC6-CoA in the cytosol. rxn07684 (EC 1.1.1.35), encoded by HFBJIN_01740. KEGG R07894; MetaNetX MNXR111477.
- NAD + 3-Hydroxy-OPC4-CoA <=> H+ + NADH + 3-Oxo-OPC4-CoA in the cytosol. rxn07688 (EC 1.1.1.35), encoded by HFBJIN_01740. KEGG R07898; MetaNetX MNXR111481.
- NAD + 3-Hydroxy-5-methylhex-4-enoyl-CoA <=> H+ + NADH + 5-Methyl-3-oxo-4-hexenoyl-CoA in the cytosol. 3-hydroxy-5-methylhex-4-enoyl-CoA:NAD+ oxidoreductase (EC 1.1.1.35), encoded by HFBJIN_01740. KEGG R08094; MetaNetX MNXR111673.
- NAD + (S)-3-Hydroxyoctadecanoyl-CoA => H+ + NADH + 3-Oxostearoyl-CoA in the cytosol. 3-hydroxyacyl-CoA dehydrogenase (3-oxooctadecanoyl-CoA) (EC 1.1.1.35), encoded by HFBJIN_01740.
- NAD + (2R)-3-hydroxy-2-methylpropanoate <=> H+ + NADH + (2S)-2-methyl-3-oxopropanoate in the cytosol. 3-Hydroxy-2-methylpropanoate:NAD+ oxidoreductase (EC 1.1.1.35), encoded by HFBJIN_01740.